Glycerolipid metabolism in Gardnerella vaginalis
Subsystem of 2702.173 (emmamglass/Gardnerella_Pangenome), a genome-scale metabolic model of Gardnerella vaginalis. It holds 5 reactions and 8 genes.
The model file names no subsystems; reactions are grouped by the subsystem or pathway that their identifiers have in BiGG, VMH, KEGG or MetaCyc, so a group may be only a fragment of its pathway.
The model names genes by KEGG entries, such as gom:D7316_01316. These are probably homologs, not this organism's own genes.

reaction | equation | compartment | EC | gene rule | PMID
Sn-Glycerol-3-Phosphate Phosphohydrolase | Glycerol-3-phosphate + H2O → Glycerol + Phosphate | cytosol | 3.1.3.21 | gom:D7316_01316 or gva:HMPREF0424_0678 | -
Phosphatidylglycerol:Membrane-Derived-Oligosaccharide-D-Glucose Glycerophosphotransferase | Diglucosyl-diacylglycerol + Phosphatidylglycerol ⇌ Glycerophosphoglycoglycerolipid + 1,2-Diacyl-sn-glycerol | cytosol | 2.7.8.20 | clj:CLJU_c08770 | -
UDPglucose:1,2-diacylglycerol 3-D-glucosyltransferase | 1,2-Diacyl-sn-glycerol + UDP-glucose ⇌ Glcbeta1->3acyl2Gro + UDP | cytosol | 2.4.1.157, 2.4.1.336 | gva:HMPREF0424_1138 | -
ATP:1,2-diacylglycerol 3-phosphotransferase | ATP + 1,2-Diacyl-sn-glycerol ⇌ ADP + H+ + 1,2-diacyl-sn-glycerol 3-phosphate | cytosol | 2.7.1.107 | apr:Apre_0330 or bado:BBMN23_0398 | -
Acyl-Coa:1-Acyl-Sn-Glycerol-3-Phosphate 2-O-Acyltransferase | CoA + 2 H+ + 1,2-diacyl-sn-glycerol 3-phosphate ⇌ 1-Acyl-sn-glycerol 3-phosphate + Acyl-CoA | cytosol | 2.3.1.51 | gva:HMPREF0424_0688 or aey:CDG81_06980 | -